One subsystem of 1398.0 (lanl/friendlyNets), a genome-scale metabolic model of Heyndrickxia coagulans: 18 reactions and 11 genes.
The model file names no subsystems; reactions are grouped by the subsystem or pathway that their identifiers have in BiGG, VMH, KEGG or MetaCyc, so a group may be only a fragment of its pathway.

1. (2S,3S)-3-hydroxy-2-methylbutanoyl-CoA:NAD+ oxidoreductase, EC 1.1.1.178, 1.1.1.35
   2-methyl-3-hydroxy-butyryl-CoA + NAD <-> 2-Methylacetoacetyl-CoA + NADH + H+  (cytosol)
   Genes: QJE31458.1

2. acetyl-CoA:propanoyl-CoA 2-C-acetyltransferase, EC 2.3.1.16, 2.3.1.9
   Acetyl-CoA + Propionyl-CoA <-> CoA + 2-Methylacetoacetyl-CoA  (cytosol)
   Genes: QJE31775.1 or QJE33992.1 or QJE32662.1

3. 2-methylpropanoyl-CoA:enzyme N6-(dihydrolipoyl)lysine S-(2-methylpropanoyl)transferase, EC 2.3.1.168
   Dihydrolipoamide + Isobutyryl-CoA <-> CoA + S-(2-Methylpropionyl)-dihydrolipoamide  (cytosol)
   Genes: QJE33164.1

4. rxn07431, EC 1.2.4.4
   Lipoamide + 2-Methyl-1-hydroxypropyl-TPP <-> TPP + S-(2-Methylpropionyl)-dihydrolipoamide  (cytosol)
   Genes: QJE33163.1 and QJE33162.1

5. rxn07434, EC 1.2.4.4
   3MOP + TPP + H+ -> 2-Methyl-1-hydroxybutyl-TPP + CO2  (cytosol)
   Genes: QJE33163.1 and QJE33162.1

6. rxn07435, EC 1.2.4.4
   Lipoamide + 2-Methyl-1-hydroxybutyl-TPP <-> S-(2-Methylbutanoyl)-dihydrolipoamide-E + TPP  (cytosol)
   Genes: QJE33163.1 and QJE33162.1

7. rxn07433, EC 1.2.4.4
   3-Methyl-1-hydroxybutyl-TPP + Lipoamide <-> S-(3-Methylbutanoyl)-dihydrolipoamide-E + TPP  (cytosol)
   Genes: QJE33163.1 and QJE33162.1

8. rxn07430, EC 1.2.4.4
   TPP + H+ + 3-Methyl-2-oxobutanoate -> CO2 + 2-Methyl-1-hydroxypropyl-TPP  (cytosol)
   Genes: QJE33163.1 and QJE33162.1

9. rxn07432, EC 1.2.4.4
   TPP + H+ + 4MOP -> CO2 + 3-Methyl-1-hydroxybutyl-TPP  (cytosol)
   Genes: QJE33163.1 and QJE33162.1

10. 3-methylbutanoyl-CoA:enzyme N6-(dihydrolipoyl)lysine S-(3-methylbutanoyl)transferase, EC 2.3.1.168
   Isovaleryl-CoA + Dihydrolipoamide <-> CoA + S-(3-Methylbutanoyl)-dihydrolipoamide-E  (cytosol)
   Genes: QJE33164.1

11. (S)-2-methylbutanoyl-CoA:enzyme N6-(dihydrolipoyl)lysine S-(2-methylbutanoyl)transferase, EC 2.3.1.168
   2-Methylbutyryl-CoA + Dihydrolipoamide <-> CoA + S-(2-Methylbutanoyl)-dihydrolipoamide-E  (cytosol)
   Genes: QJE33164.1

12. L-Isoleucine:2-oxoglutarate aminotransferase, EC 2.6.1.42
   L-Isoleucine + 2-Oxoglutarate <-> L-Glutamate + 3MOP  (cytosol)
   Genes: QJE32075.1

13. L-Valine:2-oxoglutarate aminotransferase, EC 2.6.1.42, 2.6.1.6
   2-Oxoglutarate + L-Valine <-> L-Glutamate + 3-Methyl-2-oxobutanoate  (cytosol)
   Genes: QJE32075.1

14. L-Leucine:2-oxoglutarate aminotransferase, EC 2.6.1.42, 2.6.1.6, 2.6.1.67
   2-Oxoglutarate + L-Leucine <-> L-Glutamate + 4MOP  (cytosol)
   Genes: QJE32075.1

15. L-leucine:NAD+ oxidoreductase(deaminating), EC 1.4.1.9
   H2O + NAD + L-Leucine <-> 4MOP + NADH + NH3 + H+  (cytosol)
   Genes: QJE33160.1

16. L-Valine:NAD+ oxidoreductase(deaminating), EC 1.4.1.-, 1.4.1.23, 1.4.1.9
   L-Valine + H2O + NAD <-> NADH + NH3 + H+ + 3-Methyl-2-oxobutanoate  (cytosol)
   Genes: QJE33160.1

17. (S)-3-Hydroxyisobutyryl-CoA hydro-lyase, EC 4.2.1.17
   Methacrylyl-CoA + H2O <-> (S)-3-Hydroxyisobutyryl-CoA  (cytosol)
   Genes: QJE32906.1 or QJE31322.1

18. (2S,3S)-3-Hydroxy-2-methylbutanoyl-CoA hydro-liase, EC 4.2.1.17
   2-methyl-3-hydroxy-butyryl-CoA <-> Tiglyl-CoA + H2O  (cytosol)
   Genes: QJE32906.1 or QJE31322.1

Subsystem: Valine, leucine and isoleucine degradation